Acarbose and validamycin biosynthesis - Bradyrhizobium sp. ORS 285
KEGG pathway bro00525
Organism: Bradyrhizobium sp. ORS 285 (Prokaryotes > Bacteria > Alphaproteobacteria > Bradyrhizobium)
The steps and any description are KEGG's general ones. This genome's genes are matched to them by orthology.
Class: Metabolism > Biosynthesis of other secondary metabolites

## Reactions
- D-Glucose 1-phosphate => dTDP-glucose. dTTP + D-Glucose 1-phosphate <=> Diphosphate + dTDP-glucose (R02328, EC 2.7.7.24). Catalysed by glucose-1-phosphate thymidylyltransferase: BRAD285_5199.
- dTDP-glucose => dTDP-4-oxo-6-deoxy-D-glucose. dTDP-glucose <=> dTDP-4-oxo-6-deoxy-D-glucose + H2O (R06513, EC 4.2.1.46). Catalysed by dTDP-glucose 4,6-dehydratase: BRAD285_2063.
